A KEGG organism pathway
Organism: Streptomyces sp. CCM_MD2014 (Prokaryotes > Bacteria > Actinomycetota > Streptomyces)
Genes are placed on KEGG's reference pathway by orthology. The organism may not use every step.

[Reaction sequence 1]
Step 1: D-Glyceraldehyde 3-phosphate + Pyruvate <=> 1-Deoxy-D-xylulose 5-phosphate. Pyruvate + D-Glyceraldehyde 3-phosphate <=> 1-Deoxy-D-xylulose 5-phosphate + CO2 (R05636, EC 2.2.1.7). Catalysed by 1-deoxy-D-xylulose-5-phosphate synthase: NI25_04600, NI25_09300.
Step 2: 1-Deoxy-D-xylulose 5-phosphate => 2-C-Methyl-D-erythritol 4-phosphate. 2-C-Methyl-D-erythritol 4-phosphate + NADP+ <=> 1-Deoxy-D-xylulose 5-phosphate + NADPH + H+ (R05688, EC 1.1.1.267). Catalysed by 1-deoxy-D-xylulose-5-phosphate reductoisomerase: NI25_10810.
Step 3: 2-C-Methyl-D-erythritol 4-phosphate => 4-(Cytidine 5'-diphospho)-2-C-methyl-D-erythritol. 2-C-Methyl-D-erythritol 4-phosphate + CTP <=> 4-(Cytidine 5'-diphospho)-2-C-methyl-D-erythritol + Diphosphate (R05633, EC 2.7.7.60). Catalysed by 2-C-methyl-D-erythritol 4-phosphate cytidylyltransferase: NI25_21470.
Step 4: 4-(Cytidine 5'-diphospho)-2-C-methyl-D-erythritol => 2-Phospho-4-(cytidine 5'-diphospho)-2-C-methyl-D-erythritol. 4-(Cytidine 5'-diphospho)-2-C-methyl-D-erythritol + ATP <=> 2-Phospho-4-(cytidine 5'-diphospho)-2-C-methyl-D-erythritol + ADP (R05634, EC 2.7.1.148). Catalysed by 4-diphosphocytidyl-2-C-methyl-D-erythritol kinase: NI25_23060.
Step 5: 2-Phospho-4-(cytidine 5'-diphospho)-2-C-methyl-D-erythritol => 2-C-Methyl-D-erythritol 2,4-cyclodiphosphate. 2-Phospho-4-(cytidine 5'-diphospho)-2-C-methyl-D-erythritol <=> 2-C-Methyl-D-erythritol 2,4-cyclodiphosphate + CMP (R05637, EC 4.6.1.12). Catalysed by 2-C-methyl-D-erythritol 2,4-cyclodiphosphate synthase: NI25_21475.
Step 6: 2-C-Methyl-D-erythritol 2,4-cyclodiphosphate => 1-Hydroxy-2-methyl-2-butenyl 4-diphosphate. 2-C-Methyl-D-erythritol 2,4-cyclodiphosphate + 2 Reduced ferredoxin <=> 1-Hydroxy-2-methyl-2-butenyl 4-diphosphate + H2O + 2 Oxidized ferredoxin (R08689, EC 1.17.7.1). Catalysed by (E)-4-hydroxy-3-methylbut-2-enyl-diphosphate synthase: NI25_10800, NI25_04605. Alternatively: 1-Hydroxy-2-methyl-2-butenyl 4-diphosphate + H2O + Oxidized flavodoxin <=> 2-C-Methyl-D-erythritol 2,4-cyclodiphosphate + Reduced flavodoxin (R10859, EC 1.17.7.3). Catalysed by (E)-4-hydroxy-3-methylbut-2-enyl-diphosphate synthase: NI25_10800, NI25_04605.
Step 7: 1-Hydroxy-2-methyl-2-butenyl 4-diphosphate => Isopentenyl diphosphate. 1-Hydroxy-2-methyl-2-butenyl 4-diphosphate + 2 Reduced ferredoxin + 2 H+ <=> Isopentenyl diphosphate + 2 Oxidized ferredoxin + H2O (R05884, EC 1.17.7.4). Catalysed by 4-hydroxy-3-methylbut-2-en-1-yl diphosphate reductase: NI25_13745.
Step 8: Isopentenyl diphosphate <=> Dimethylallyl diphosphate (R01123, EC 5.3.3.2). Catalysed by isopentenyl-diphosphate Delta-isomerase: NI25_04685.

[Reaction sequence 2]
Step 1: Dimethylallyl diphosphate + Isopentenyl diphosphate => Geranyl diphosphate. Dimethylallyl diphosphate + Isopentenyl diphosphate <=> Diphosphate + Geranyl diphosphate (R01658, EC 2.5.1.1). Catalysed by geranylgeranyl diphosphate synthase, type I: NI25_12920, NI25_04625, NI25_01380, NI25_01390, NI25_03580.
Step 2: Geranyl diphosphate + Isopentenyl diphosphate => trans,trans-Farnesyl diphosphate. Geranyl diphosphate + Isopentenyl diphosphate <=> Diphosphate + trans,trans-Farnesyl diphosphate (R02003, EC 2.5.1.10). Catalysed by geranylgeranyl diphosphate synthase, type I: NI25_12920, NI25_04625, NI25_01380, NI25_01390, NI25_03580.
Step 3: trans,trans-Farnesyl diphosphate + Isopentenyl diphosphate => Geranylgeranyl diphosphate. trans,trans-Farnesyl diphosphate + Isopentenyl diphosphate <=> Diphosphate + Geranylgeranyl diphosphate (R02061, EC 2.5.1.29). Catalysed by geranylgeranyl diphosphate synthase, type I: NI25_12920, NI25_04625, NI25_01380, NI25_01390, NI25_03580.

[Further reactions]
* Acetyl-CoA <=> Acetoacetyl-CoA. 2 Acetyl-CoA <=> CoA + Acetoacetyl-CoA (R00238, EC 2.3.1.9). Catalysed by acetyl-CoA C-acetyltransferase: NI25_12240, NI25_04760, NI25_23380, NI25_16370.
* trans-Anhydromevalonate 5-phosphate => Isopentenyl phosphate. trans-Anhydromevalonate 5-phosphate <=> Isopentenyl phosphate + CO2 (R12895, EC 4.1.1.126). Catalysed by flavin prenyltransferase: NI25_16420.
* Geranyl diphosphate + Isopentenyl diphosphate => 2-cis,6-trans-Farnesyl diphosphate. Geranyl diphosphate + Isopentenyl diphosphate <=> 2-cis,6-trans-Farnesyl diphosphate + Diphosphate (R08528, EC 2.5.1.68). Catalysed by short-chain Z-isoprenyl diphosphate synthase: NI25_19105.
* 1-Hydroxy-2-methyl-2-butenyl 4-diphosphate => Dimethylallyl diphosphate. Dimethylallyl diphosphate + 2 Oxidized ferredoxin + H2O <=> 1-Hydroxy-2-methyl-2-butenyl 4-diphosphate + 2 Reduced ferredoxin + 2 H+ (R08210, EC 1.17.7.4). Catalysed by 4-hydroxy-3-methylbut-2-en-1-yl diphosphate reductase: NI25_13745.
* trans,trans-Farnesyl diphosphate => di-trans,poly-cis-Undecaprenyl diphosphate. trans,trans-Farnesyl diphosphate + 8 Isopentenyl diphosphate <=> di-trans,poly-cis-Undecaprenyl diphosphate + 8 Diphosphate (R06447, EC 2.5.1.31). Catalysed by undecaprenyl diphosphate synthase: NI25_36755, NI25_26490.

[Compounds on the reference map, across all species]
Pyruvate; Acetyl-CoA; D-Glyceraldehyde 3-phosphate; Isopentenyl diphosphate; Dimethylallyl diphosphate; Acetoacetyl-CoA; Geranyl diphosphate; Geranylgeranyl diphosphate; (S)-3-Hydroxy-3-methylglutaryl-CoA; (R)-Mevalonate; trans,trans-Farnesyl diphosphate; (R)-5-Phosphomevalonate; (2E,6E)-Farnesol; (R)-5-Diphosphomevalonate; all-trans-Hexaprenyl diphosphate; cis-1,4-Polyisoprene; 2-trans,6-trans-Farnesal; all-trans-Nonaprenyl diphosphate; all-trans-Octaprenyl diphosphate; all-trans-Heptaprenyl diphosphate; Protein C-terminal S-farnesyl-L-cysteine; di-trans,poly-cis-Undecaprenyl diphosphate; Protein C-terminal S-farnesyl-L-cysteine methyl ester; Phytyl diphosphate; ditrans,polycis-Polyprenyl diphosphate; Polyprenol; 2-C-Methyl-D-erythritol 4-phosphate; 4-(Cytidine 5'-diphospho)-2-C-methyl-D-erythritol; 2-Phospho-4-(cytidine 5'-diphospho)-2-C-methyl-D-erythritol; 1-Deoxy-D-xylulose 5-phosphate; 2-C-Methyl-D-erythritol 2,4-cyclodiphosphate; 1-Hydroxy-2-methyl-2-butenyl 4-diphosphate; Isoprene; 2-cis,6-trans-Farnesyl diphosphate; all-trans-Decaprenyl diphosphate; trans,octacis-Decaprenyl diphosphate; Farnesylcysteine; 2-cis,6-cis-Farnesyl diphosphate; tritrans,heptacis-Undecaprenyl diphosphate; trans,polycis-Polyprenyl diphosphate; S-Farnesyl protein; trans,trans-Farnesyl phosphate; Isopentenyl phosphate; (R)-Mevalonate 3-phosphate; (R)-Mevalonate 3,5-bisphosphate; trans-Anhydromevalonate 5-phosphate

Name of this pathway: Terpenoid backbone biosynthesis - Streptomyces sp. CCM_MD2014
KEGG pathway strd00900
Class: Metabolism > Metabolism of terpenoids and polyketides

Terpenoids, also known as isoprenoids, are a large class of natural products consisting of isoprene (C5) units. There are two biosynthetic pathways, the mevalonate pathway and the non-mevalonate pathway or the MEP/DOXP pathway, for the terpenoid building blocks: isopentenyl diphosphate (IPP) and dimethylallyl diphosphate (DMAPP). The action of prenyltransferases then generates higher-order building blocks: geranyl diphosphate (GPP), farsenyl diphosphate (FPP), and geranylgeranyl diphosphate (GGPP), which are the precursors of monoterpenoids (C10), sesquiterpenoids (C15), and diterpenoids (C20), respectively. Condensation of these building blocks gives rise to the precursors of sterols (C30) and carotenoids (C40). The MEP/DOXP pathway is absent in higher animals and fungi, but in green plants the MEP/DOXP and mevalonate pathways co-exist in separate cellular compartments. The MEP/DOXP pathway, operating in the plastids, is responsible for the formation of essential oil monoterpenes and linalyl acetate, some sesquiterpenes, diterpenes, and carotenoids and phytol. The mevalonate pathway, operating in the cytosol, gives rise to triterpenes, sterols, and most sesquiterpenes.

[Modules complete in this genome]
* C10-C20 isoprenoid biosynthesis, bacteria (M00364)
* C10-C20 isoprenoid biosynthesis, archaea (M00365)
* C5 isoprenoid biosynthesis, non-mevalonate pathway (M00096)

[Related pathways]
* Glycolysis / Gluconeogenesis; Ubiquinone and other terpenoid-quinone biosynthesis; Cysteine and methionine metabolism; Carotenoid biosynthesis; Sesquiterpenoid and triterpenoid biosynthesis
